AGORA 1.03 Bifidobacterium breve UCC2003 (NCIMB8807): Lysine metabolism
Organism: Bifidobacterium breve UCC2003 (NCIMB8807)
8 reactions and 8 genes.

- L-Aspartate 4-semialdehyde + pyruvate -> 2,3-Dihydrodipicolinate + 2 H2O + H+ in the cytosol. dihydrodipicolinate synthase, encoded by 326426.7.peg.1401 or 326426.7.peg.566.
- 2,3-Dihydrodipicolinate + H+ + NADPH -> NADP+ + 2,3,4,5-Tetrahydrodipicolinate in the cytosol. dihydrodipicolinate reductase (NADPH) (EC 1.3.1.26), encoded by 326426.7.peg.565.
- H2O + Succinyl-CoA + 2,3,4,5-Tetrahydrodipicolinate -> CoA + N-Succinyl-2-L-amino-6-oxoheptanedioate in the cytosol. tetrahydrodipicolinate succinylase (EC 2.3.1.117), encoded by 326426.7.peg.1584.
- 2-Oxoglutarate + N-Succinyl-LL-2,6-diaminoheptanedioate <-> L-glutamate(1-) + N-Succinyl-2-L-amino-6-oxoheptanedioate in the cytosol. succinyldiaminopimelate transaminase (EC 2.6.1.17), encoded by 326426.7.peg.758.
- L-2-Amino-6-oxopimelate -> H2O + H+ + 2,3,4,5-Tetrahydrodipicolinate in the cytosol. L-2-Amino-6-oxopimelate conversion to 2,3,4,5-Tetrahydrodipicolinate (spontaneous), no gene assigned.
- H2O + N-Succinyl-LL-2,6-diaminoheptanedioate -> LL-2,6-Diaminoheptanedioate + Succinate in the cytosol. succinyl-diaminopimelate desuccinylase (EC 3.5.1.18), encoded by 326426.7.peg.1881.
- LL-2,6-Diaminoheptanedioate <-> meso-2,6-Diaminoheptanedioate in the cytosol. diaminopimelate epimerase (EC 5.1.1.7), encoded by 326426.7.peg.718.
- meso-2,6-Diaminoheptanedioate + H+ -> CO2 + L-lysinium(1+) in the cytosol. diaminopimelate decarboxylase (EC 4.1.1.20), encoded by 326426.7.peg.1899.